One subsystem of v4.1.2 (Halion1/dFBA-Y.lipo), a genome-scale metabolic model of Yarrowia lipolytica: 77 reactions and 29 genes.

1. ATPase, cytosolic, EC 3.6.1.5, 3.6.3.6
   ATP [cytoplasm] + H2O [cytoplasm] → ADP [cytoplasm] + H+ [extracellular] + phosphate [cytoplasm]
   Genes: YALI0B22066g
   Evidence: PMID 10409709
   Note: Reaction included due to orthology and bidirectional BLAST with S. cerevisiae gene, added by getModelFromHomology, manual curated grRules

2. carbamoyl-phosphate synthase (glutamine-hydrolysing), EC 2.1.3.2, 6.3.5.5
   2 ATP + bicarbonate + H2O + L-glutamine → 2 ADP + carbamoyl phosphate + 2 H+ + L-glutamate + phosphate  (cytoplasm)
   Genes: YALI0E09493g or (YALI0C23969g and YALI0D07370g)
   Note: Reaction included due to orthology and bidirectional BLAST with S. cerevisiae gene, added by getModelFromHomology, manual curated grRules

3. aspartate carbamoyltransferase, EC 2.1.3.2, 6.3.5.5
   carbamoyl phosphate + L-aspartate → H+ + N-carbamoyl-L-aspartate + phosphate  (cytoplasm)
   Genes: YALI0C23969g or YALI0D07370g or YALI0E09493g
   Note: Reaction included due to bidirectional BLAST with S. cerevisiae gene, added by getModelFromHomology

4. dihydroorotase, EC 3.5.2.3
   (S)-dihydroorotate + H2O ⇌ H+ + N-carbamoyl-L-aspartate  (cytoplasm)
   Genes: YALI0F22781g
   Evidence: PMID 2897615
   Note: Reaction included due to orthology and bidirectional BLAST with S. cerevisiae gene, added by getModelFromHomology

5. cytidine deaminase, EC 3.5.4.5
   cytidine + H+ + H2O → ammonium + uridine  (cytoplasm)
   Genes: YALI0D17072g
   Note: Reaction included due to orthology with S. cerevisiae gene, added by getModelFromHomology

6. uridine kinase (ATP:uridine), EC 2.7.1.48
   ATP + uridine → ADP + H+ + UMP  (cytoplasm)
   Genes: YALI0E31009g
   Note: Reaction included due to orthology and bidirectional BLAST with S. cerevisiae gene, added by getModelFromHomology

7. UMP kinase, EC 2.7.4.14
   ATP + UMP → ADP + UDP  (cytoplasm)
   Genes: YALI0F09339g
   Note: Reaction included due to orthology and bidirectional BLAST with S. cerevisiae gene, added by getModelFromHomology

8. UTP:uridine 5'-phosphotransferase, EC 2.7.1.48
   uridine + UTP ⇌ H+ + UDP + UMP  (cytoplasm)
   Genes: YALI0E31009g
   Note: Reaction curated by previous model reconstruction (iNL895, iYL619_PCP, etc.)

9. ITP:uridine 5'-phosphotransferase, EC 2.7.1.48
   ITP + uridine ⇌ H+ + IDP + UMP  (cytoplasm)
   Genes: YALI0E31009g
   Note: Reaction curated by previous model reconstruction (iNL895, iYL619_PCP, etc.)

10. nucleoside diphosphatase, EC 3.6.1.5
   H2O + IDP → H+ + IMP + phosphate  (cytoplasm)
   Genes: YALI0C19712g
   Note: Reaction included due to orthology and bidirectional BLAST with S. cerevisiae gene, added by getModelFromHomology

11. nucleoside diphosphate kinase, EC 2.7.4.6
   ATP + IDP → ADP + ITP  (cytoplasm)
   Genes: YALI0F09229g
   Note: Reaction included due to orthology with S. cerevisiae gene, added by getModelFromHomology

12. nucleoside triphosphatase, EC 3.6.1.5
   H2O + ITP → H+ + IDP + phosphate  (cytoplasm)
   Genes: YALI0C19712g
   Note: Reaction included due to orthology and bidirectional BLAST with S. cerevisiae gene, added by getModelFromHomology

13. ITP:cytidine 5'-phosphotransferase, EC 2.7.1.48
   cytidine + ITP ⇌ CMP + H+ + IDP  (cytoplasm)
   Genes: YALI0E31009g
   Note: Reaction curated by previous model reconstruction (iNL895, iYL619_PCP, etc.)

14. dATP:uridine 5'-phosphotransferase, EC 2.7.1.48
   dATP + uridine ⇌ dADP + H+ + UMP  (cytoplasm)
   Genes: YALI0E31009g
   Note: Reaction curated by previous model reconstruction (iNL895, iYL619_PCP, etc.)

15. nucleoside diphosphate kinase, EC 2.7.4.6
   ATP + dADP → ADP + dATP  (cytoplasm)
   Genes: YALI0F09229g
   Note: Reaction included due to orthology with S. cerevisiae gene, added by getModelFromHomology

16. dATP:cytidine 5'-phosphotransferase, EC 2.7.1.48
   cytidine + dATP ⇌ CMP + dADP + H+  (cytoplasm)
   Genes: YALI0E31009g
   Note: Reaction curated by previous model reconstruction (iNL895, iYL619_PCP, etc.)

17. dGTP:uridine 5'-phosphotransferase, EC 2.7.1.48
   dGTP + uridine ⇌ dGDP + H+ + UMP  (cytoplasm)
   Genes: YALI0E31009g
   Note: Reaction curated by previous model reconstruction (iNL895, iYL619_PCP, etc.)

18. nucleoside diphosphate kinase, EC 2.7.4.6
   ATP + dGDP → ADP + dGTP  (cytoplasm)
   Genes: YALI0F09229g
   Note: Reaction included due to orthology with S. cerevisiae gene, added by getModelFromHomology

19. dGTP:cytidine 5'-phosphotransferase, EC 2.7.1.48
   cytidine + dGTP ⇌ CMP + dGDP + H+  (cytoplasm)
   Genes: YALI0E31009g
   Note: Reaction curated by previous model reconstruction (iNL895, iYL619_PCP, etc.)

20. dTTP:uridine 5'-phosphotransferase, EC 2.7.1.48
   dTTP + uridine ⇌ dTDP + H+ + UMP  (cytoplasm)
   Genes: YALI0E31009g
   Note: Reaction curated by previous model reconstruction (iNL895, iYL619_PCP, etc.)

21. nucleoside diphosphate kinase, EC 2.7.4.6
   ATP + dTDP → ADP + dTTP  (cytoplasm)
   Genes: YALI0F09229g
   Note: Reaction included due to orthology with S. cerevisiae gene, added by getModelFromHomology

22. dTTP:cytidine 5'-phosphotransferase, EC 2.7.1.48
   cytidine + dTTP ⇌ CMP + dTDP + H+  (cytoplasm)
   Genes: YALI0E31009g
   Note: Reaction curated by previous model reconstruction (iNL895, iYL619_PCP, etc.)

23. dTDP phosphohydrolase, EC 3.6.1.5
   dTDP + H2O → dTMP + H+ + phosphate  (cytoplasm)
   Genes: YALI0C19712g
   Note: Reaction included from KEGG

24. dTMP kinase, EC 2.7.4.9
   ATP + dTMP → ADP + dTDP  (cytoplasm)
   Genes: YALI0C13354g
   Note: Reaction included due to orthology and bidirectional BLAST with S. cerevisiae gene, added by getModelFromHomology

25. dTTP nucleotidohydrolase, EC 3.6.1.5
   dTTP + H2O → dTDP + H+ + phosphate  (cytoplasm)
   Genes: YALI0C19712g
   Note: Reaction included from KEGG

26. dCTP:uridine 5'-phosphotransferase, EC 2.7.1.48
   dCTP + uridine ⇌ dCDP + H+ + UMP  (cytoplasm)
   Genes: YALI0E31009g
   Note: Reaction curated by previous model reconstruction (iNL895, iYL619_PCP, etc.)

27. nucleoside diphosphate kinase, EC 2.7.4.6
   ATP + dCDP → ADP + dCTP  (cytoplasm)
   Genes: YALI0F09229g
   Note: Reaction included due to orthology with S. cerevisiae gene, added by getModelFromHomology

28. dCTP deaminase, EC 3.5.4.12
   dCTP + H+ + H2O → ammonium + dUTP  (cytoplasm)
   Genes: YALI0C23210g
   Note: Reaction included due to orthology and bidirectional BLAST with S. cerevisiae gene, added by getModelFromHomology

29. dUTP diphosphatase, EC 3.6.1.23
   dUTP + H2O → diphosphate + dUMP + H+  (cytoplasm)
   Genes: YALI0F19448g
   Note: Reaction included due to orthology with S. cerevisiae gene, added by getModelFromHomology

30. dCMP deaminase, EC 3.5.4.12
   dCMP + H+ + H2O ⇌ ammonium + dUMP  (cytoplasm)
   Genes: YALI0C23210g
   Note: Reaction included due to orthology and bidirectional BLAST with S. cerevisiae gene, added by getModelFromHomology

31. thymidylate synthase, EC 2.1.1.45
   5,10-methylenetetrahydrofolate + dUMP → dihydrofolic acid + dTMP  (cytoplasm)
   Genes: YALI0C10901g
   Note: Reaction included due to orthology and bidirectional BLAST with S. cerevisiae gene, added by getModelFromHomology

32. uridylate kinase (dUMP), EC 2.7.4.14
   ATP + dUMP → ADP + dUDP  (cytoplasm)
   Genes: YALI0F09339g
   Note: Reaction included due to orthology and bidirectional BLAST with S. cerevisiae gene, added by getModelFromHomology

33. nucleoside diphosphate kinase, EC 2.7.4.6
   ATP + dUDP ⇌ ADP + dUTP  (cytoplasm)
   Genes: YALI0F09229g
   Note: Reaction included due to orthology with S. cerevisiae gene, added by getModelFromHomology

34. dUTP:uridine 5'-phosphotransferase, EC 2.7.1.48
   dUTP + uridine ⇌ dUDP + H+ + UMP  (cytoplasm)
   Genes: YALI0E31009g
   Note: Reaction curated by previous model reconstruction (iNL895, iYL619_PCP, etc.)

35. dUTP:cytidine 5'-phosphotransferase, EC 2.7.1.48
   cytidine + dUTP ⇌ CMP + dUDP + H+  (cytoplasm)
   Genes: YALI0E31009g
   Note: Reaction curated by previous model reconstruction (iNL895, iYL619_PCP, etc.)

36. dCTP:cytidine 5'-phosphotransferase, EC 2.7.1.48
   cytidine + dCTP ⇌ CMP + dCDP + H+  (cytoplasm)
   Genes: YALI0E31009g
   Note: Reaction curated by previous model reconstruction (iNL895, iYL619_PCP, etc.)

37. uridine kinase (GTP:uridine), EC 2.7.1.48
   GTP + uridine → GDP + H+ + UMP  (cytoplasm)
   Genes: YALI0E31009g
   Note: Reaction included due to orthology and bidirectional BLAST with S. cerevisiae gene, added by getModelFromHomology

38. uridine hydrolase, EC 3.2.2.3
   H2O + uridine → D-ribose + uracil  (cytoplasm)
   Genes: YALI0F03597g
   Evidence: PMID 23670538
   Note: Reaction included due to orthology and bidirectional BLAST with S. cerevisiae gene, added by getModelFromHomology

39. uracil phosphoribosyltransferase, EC 2.4.2.9
   PRPP + uracil → diphosphate + UMP  (cytoplasm)
   Genes: YALI0F31273g
   Note: Reaction included due to orthology and bidirectional BLAST with S. cerevisiae gene, added by getModelFromHomology

40. cytidine kinase (GTP), EC 2.7.1.48
   cytidine + GTP → CMP + GDP + H+  (cytoplasm)
   Genes: YALI0E31009g
   Note: Reaction included due to orthology and bidirectional BLAST with S. cerevisiae gene, added by getModelFromHomology

41. cytosine deaminase, EC 3.5.4.1
   cytosine + H+ + H2O → ammonium + uracil  (cytoplasm)
   Genes: YALI0F22517g
   Note: Reaction included due to orthology with S. cerevisiae gene, added by getModelFromHomology

42. deoxycytidine deaminase, EC 3.5.4.5
   deoxycytidine + H+ + H2O → 2'-deoxyuridine + ammonium  (cytoplasm)
   Genes: YALI0D17072g
   Note: Reaction included due to orthology with S. cerevisiae gene, added by getModelFromHomology

43. dihydoorotic acid dehydrogenase, EC 1.3.98.1
   (S)-dihydroorotate + fumarate → orotate + succinate  (cytoplasm)
   Genes: YALI0D18920g
   Evidence: PMID 1409592
   Note: Identified by MENECO to produce biomass components

44. orotate phosphoribosyltransferase, EC 2.4.2.10
   diphosphate + orotidine 5'-(dihydrogen phosphate) ⇌ orotate + PRPP  (cytoplasm)
   Genes: YALI0F21527g
   Note: Reaction included due to orthology and bidirectional BLAST with S. cerevisiae gene, added by getModelFromHomology

45. L-allo-threonine dehydrogenase, EC 1.1.1.381
   L-allothreonine + NADP(+) ⇌ H+ + L-2-amino-3-oxobutanoate + NADPH  (cytoplasm)
   Genes: YALI0C07414g
   Evidence: PMID 12535615
   Note: Reaction included due to orthology and bidirectional BLAST with S. cerevisiae gene, added by getModelFromHomology

46. L-serine dehydrogenase, EC 1.1.1.381
   L-serine + NADP(+) → H+ + L-alpha-formylglycine + NADPH  (cytoplasm)
   Genes: YALI0C07414g
   Evidence: PMID 12535615
   Note: Reaction included due to orthology and bidirectional BLAST with S. cerevisiae gene, added by getModelFromHomology

47. nucleoside diphosphatase, EC 3.6.1.5
   ADP + H2O → AMP + H+ + phosphate  (cytoplasm)
   Genes: YALI0C19712g
   Evidence: PMID 10409709
   Note: Reaction included due to orthology and bidirectional BLAST with S. cerevisiae gene, added by getModelFromHomology

48. nucleoside diphosphatase, EC 3.6.1.5
   GDP + H2O → GMP + H+ + phosphate  (cytoplasm)
   Genes: YALI0C19712g
   Evidence: PMID 10409709
   Note: Reaction included due to orthology and bidirectional BLAST with S. cerevisiae gene, added by getModelFromHomology

49. nucleoside diphosphatase, EC 3.6.1.5
   H2O + UDP → H+ + phosphate + UMP  (cytoplasm)
   Genes: YALI0C19712g
   Evidence: PMID 10409709
   Note: Reaction included due to orthology and bidirectional BLAST with S. cerevisiae gene, added by getModelFromHomology

50. nucleoside diphosphate kinase, EC 2.7.4.6
   ATP + GDP → ADP + GTP  (cytoplasm)
   Genes: YALI0F09229g
   Note: Reaction included due to orthology with S. cerevisiae gene, added by getModelFromHomology

51. nucleoside diphosphate kinase, EC 2.7.4.6
   ATP + dIDP ⇌ ADP + dITP  (cytoplasm)
   Genes: YALI0F09229g
   Note: Reaction included due to orthology with S. cerevisiae gene, added by getModelFromHomology

52. nucleoside triphosphatase, EC 3.6.1.5
   GTP + H2O → GDP + H+ + phosphate  (cytoplasm)
   Genes: YALI0C19712g
   Evidence: PMID 10409709
   Note: Reaction included due to orthology and bidirectional BLAST with S. cerevisiae gene, added by getModelFromHomology

53. nucleoside-diphosphate kinase (ATP:UDP), EC 2.7.4.6
   ATP + UDP → ADP + UTP  (cytoplasm)
   Genes: YALI0F09229g
   Note: Reaction included due to orthology with S. cerevisiae gene, added by getModelFromHomology

54. CTP synthase (glutamine), EC 6.3.4.2
   ATP + H2O + L-glutamine + UTP → ADP + CTP + 2 H+ + L-glutamate + phosphate  (cytoplasm)
   Genes: YALI0B05368g
   Note: Reaction included due to orthology and bidirectional BLAST with S. cerevisiae gene, added by getModelFromHomology

55. nucleoside triphosphatase, EC 3.6.1.5
   CTP + H2O → CDP + H+ + phosphate  (cytoplasm)
   Genes: YALI0C19712g
   Note: Reaction included due to orthology and bidirectional BLAST with S. cerevisiae gene, added by getModelFromHomology

56. nucleoside diphosphatase, EC 3.6.1.5
   CDP + H2O → CMP + H+ + phosphate  (cytoplasm)
   Genes: YALI0C19712g
   Note: Reaction included due to orthology and bidirectional BLAST with S. cerevisiae gene, added by getModelFromHomology

57. nucleoside diphosphate kinase, EC 2.7.4.6
   ATP + CDP → ADP + CTP  (cytoplasm)
   Genes: YALI0F09229g
   Note: Reaction included due to orthology with S. cerevisiae gene, added by getModelFromHomology

58. ribonucleotide reductase, EC 1.17.4.1
   CDP + TRX1 → dCDP + H2O + TRX1 disulphide  (cytoplasm)
   Genes: YALI0B03630g or YALI0D03333g or YALI0F31735g

59. CTP synthase (NH3), EC 6.3.4.2
   ammonium + ATP + UTP → ADP + CTP + 2 H+ + phosphate  (cytoplasm)
   Genes: YALI0B05368g
   Note: Reaction included due to orthology and bidirectional BLAST with S. cerevisiae gene, added by getModelFromHomology

60. nucleoside triphosphatase, EC 3.6.1.5
   H2O + UTP → H+ + phosphate + UDP  (cytoplasm)
   Genes: YALI0C19712g
   Evidence: PMID 10409709
   Note: Reaction included due to orthology and bidirectional BLAST with S. cerevisiae gene, added by getModelFromHomology

61. UTP:cytidine 5'-phosphotransferase, EC 2.7.1.48
   cytidine + UTP ⇌ CMP + H+ + UDP  (cytoplasm)
   Genes: YALI0E31009g
   Note: Reaction curated by previous model reconstruction (iNL895, iYL619_PCP, etc.)

62. Uridine triphosphate pyrophosphohydrolase, EC 3.6.1.19
   H2O + UTP → diphosphate + H+ + UMP  (cytoplasm)
   Genes: YALI0B22924g
   Note: Reaction included from KEGG

63. orotidine-5'-phosphate decarboxylase, EC 4.1.1.23
   H+ + orotidine 5'-(dihydrogen phosphate) → CO2 + UMP  (cytoplasm)
   Genes: YALI0E26741g
   Note: Identified by MENECO to produce biomass components

64. purine-nucleoside phosphorylase, EC 2.4.2.1, 2.4.2.28, 3.2.2.3
   nicotinamide ribose + phosphate → alpha-D-ribose 1-phosphate + H+ + nicotinamide  (cytoplasm)
   Genes: YALI0F03597g and YALI0B13420g and YALI0F30129g
   Evidence: PMID 17482543
   Note: Reaction included due to orthology and bidirectional BLAST with S. cerevisiae gene, added by getModelFromHomology

65. guanosine phosphorylase, EC 2.4.2.1
   guanosine + phosphate ⇌ alpha-D-ribose 1-phosphate + guanine  (cytoplasm)
   Genes: YALI0F30129g
   Evidence: PMID 23670538
   Note: Reaction included due to orthology and bidirectional BLAST with S. cerevisiae gene, added by getModelFromHomology

66. inosine phosphorylase, EC 2.4.2.1
   inosine + phosphate ⇌ alpha-D-ribose 1-phosphate + hypoxanthine  (cytoplasm)
   Genes: YALI0F30129g
   Evidence: PMID 23670538
   Note: Reaction included due to orthology and bidirectional BLAST with S. cerevisiae gene, added by getModelFromHomology

67. guanosine phosphorylase, EC 2.4.2.1
   guanosine + phosphate ⇌ alpha-D-ribose 1-phosphate + guanine  (mitochondrion)
   Genes: YALI0F30129g
   Evidence: PMID 23670538
   Note: Reaction included due to orthology and bidirectional BLAST with S. cerevisiae gene, added by getModelFromHomology

68. ribonucleotide reductase, EC 1.17.4.1
   ADP + TRX1 → dADP + H2O + TRX1 disulphide  (cytoplasm)
   Genes: YALI0B03630g or YALI0D03333g or YALI0F31735g

69. ribonucleotide reductase, EC 1.17.4.1
   ADP + TRX1 → dADP + H2O + TRX1 disulphide  (nucleus)
   Genes: YALI0B03630g or YALI0D03333g or YALI0F31735g

70. ribonucleotide reductase, EC 1.17.4.1
   CDP + TRX1 → dCDP + H2O + TRX1 disulphide  (nucleus)
   Genes: YALI0B03630g or YALI0D03333g or YALI0F31735g

71. ribonucleotide reductase, EC 1.17.4.1
   GDP + TRX1 → dGDP + H2O + TRX1 disulphide  (cytoplasm)
   Genes: YALI0B03630g or YALI0D03333g or YALI0F31735g

72. ribonucleotide reductase, EC 1.17.4.1
   GDP + TRX1 → dGDP + H2O + TRX1 disulphide  (nucleus)
   Genes: YALI0B03630g or YALI0D03333g or YALI0F31735g

73. UMP kinase, EC 2.7.4.14
   ATP + UMP → ADP + UDP  (nucleus)
   Genes: YALI0F09339g
   Note: Reaction included due to orthology and bidirectional BLAST with S. cerevisiae gene, added by getModelFromHomology

74. uridylate kinase (dUMP), EC 2.7.4.14
   ATP + dUMP → ADP + dUDP  (nucleus)
   Genes: YALI0F09339g
   Note: Reaction included due to orthology and bidirectional BLAST with S. cerevisiae gene, added by getModelFromHomology

75. ribonucleotide reductase, EC 1.17.4.1
   UDP + TRX1 → dUDP + H2O + TRX1-disulphide  (cytoplasm)
   Genes: YALI0F31735g or (YALI0B03630g and YALI0F01496g)
   Note: Reaction curated by previous model reconstruction (iNL895, iYL619_PCP, etc.)

76. ribonucleotide reductase, EC 1.17.4.1
   UDP [nucleus] + TRX1 [nucleus] → dUDP [nucleus] + H2O [cytoplasm] + TRX1-disulphide [nucleus]
   Genes: YALI0F31735g or (YALI0B03630g and YALI0F01496g)
   Note: Reaction curated by previous model reconstruction (iNL895, iYL619_PCP, etc.)

77. ATP:cytidine 5'-phosphotransferase, EC 2.7.1.48
   ATP + cytidine ⇌ ADP + CMP + H+  (cytoplasm)
   Genes: YALI0E31009g
   Note: Reaction curated by previous model reconstruction (iNL895, iYL619_PCP, etc.)

Subsystem: Pyrimidine metabolism